AGORA2 Lactobacillus acidophilus La 14: Propanoate metabolism
Organism: Lactobacillus acidophilus La 14
8 reactions and 23 genes.
Reactions are grouped by the subsystem they have in other AGORA2 strains.

reaction | equation | compartment | EC | gene rule | PMID
2-Hydroxybutyrate:NAD+ Oxidoreductase | 2-Hydroxybutyrate + NAD+ <-> 2-Oxobutanoate + H+ + NADH | cytoplasm | 1.1.1.27 | SO785_RS04130 or LA14_RS07480 or LA14_RS01325 or SO785_RS07400 or SO785_RS01355 or LA14_RS04665 | -
ATP:branched-chain-fatty-acid 1-phosphotransferase | ATP + H+ + Isobutyrate, 2-Methylpropanoate <-> 2-Methylpropanoyl phosphate + ADP | cytoplasm | - | SO785_RS02735 or SO785_RS04415 | -
3-Oxopropanoate:NADP+ oxidoreductase (decarboxylating, CoA-acetylating) | CoA + 3-oxopropanoate + NADP+ <-> H+ + Malonyl-CoA + NADPH | cytoplasm | - | WP_011254270.1 or LA14_RS04410 | -
Malonyl CoA pyruvate carboxytransferase | Malonyl-CoA + Pyruvate <-> Acetyl-CoA + Oxaloacetate | cytoplasm | - | LA14_RS06840 or SO785_RS01990 | -
Acetate--acrylate CoA-transferase | Acetyl-CoA + acrylate <-> Acetate + acryloyl-CoA(4-) | cytoplasm | - | frc | -
S 2 Methyl 3 oxopropanoyl CoA pyruvate carboxyltransferase | (S)-methylmalonyl-CoA(5-) + Pyruvate <-> Oxaloacetate + Propanoyl-CoA | cytoplasm | - | LA14_RS06840 or SO785_RS01990 | -
Phosphate acetyltransferase | phosphate + Propanoyl-CoA -> CoA + Propanoyl phosphate | cytoplasm | 2.3.1.8 | pta or LA14_RS03665 | -
Propionate kinase | ADP + Propanoyl phosphate <-> ATP + Propionate | cytoplasm | 2.7.2.1 | LA14_RS09235 or SO785_RS09230 or WP_003548234.1 or LA14_RS02460 or LA14_RS07365 or SO785_RS04965 or LA14_RS03820 or SO785_RS06315 | -

Genes: SO785_RS04130, LA14_RS07480, LA14_RS01325, SO785_RS07400, SO785_RS01355, LA14_RS04665, frc, SO785_RS02735, SO785_RS04415, LA14_RS06840, SO785_RS01990, WP_011254270.1, LA14_RS04410, LA14_RS09235, SO785_RS09230, WP_003548234.1, LA14_RS02460, LA14_RS07365, SO785_RS04965, LA14_RS03820, SO785_RS06315, pta, LA14_RS03665